AGORA 1.03 Bacillus thermoamylovorans: Transport, extracellular (part 2 of 2)
Organism: Bacillus thermoamylovorans
191 reactions and 159 genes.

90. Glycyl-L-phenylalanine transport via ABC system (GLYPHEabc)
   ATP [cytosol] + Glycylphenylalanine [extracellular space] + H2O [cytosol] => ADP [cytosol] + Glycylphenylalanine [cytosol] + H+ [cytosol] + phosphate [cytosol]
   Genes: (g.239847.CDS.3375 or g.239847.CDS.3232 or g.239847.CDS.1998 or g.239847.CDS.3222) or (g.239847.CDS.3602 or g.239847.CDS.1038) or g.239847.CDS.3070 or (g.239847.CDS.3085 or g.239847.CDS.3088 or g.239847.CDS.1494 or g.239847.CDS.1388 or g.239847.CDS.3170 or g.239847.CDS.1025)

91. Glycyl-L-proline transport via ABC system (GLYPROabc)
   ATP [cytosol] + Glycylproline [extracellular space] + H2O [cytosol] => ADP [cytosol] + Glycylproline [cytosol] + H+ [cytosol] + phosphate [cytosol]
   Genes: (g.239847.CDS.3375 or g.239847.CDS.3232 or g.239847.CDS.3222 or g.239847.CDS.1998) or (g.239847.CDS.3602 or g.239847.CDS.1038) or g.239847.CDS.3070 or (g.239847.CDS.1025 or g.239847.CDS.1388 or g.239847.CDS.3170 or g.239847.CDS.3088 or g.239847.CDS.1494 or g.239847.CDS.3085)

92. Glycyl-L-tyrosine transport via ABC system (GLYTYRabc)
   ATP [cytosol] + Glycyl-L-tyrosine [extracellular space] + H2O [cytosol] => ADP [cytosol] + Glycyl-L-tyrosine [cytosol] + H+ [cytosol] + phosphate [cytosol]
   Genes: (g.239847.CDS.3222 or g.239847.CDS.1998 or g.239847.CDS.3375 or g.239847.CDS.3232) or (g.239847.CDS.3602 or g.239847.CDS.1038) or g.239847.CDS.3070 or (g.239847.CDS.1025 or g.239847.CDS.1388 or g.239847.CDS.3170 or g.239847.CDS.3088 or g.239847.CDS.1494 or g.239847.CDS.3085)

93. Glycine Reversible Transport via Proton Symport (GLYt2r)
   Glycine [extracellular space] + H+ [extracellular space] <=> Glycine [cytosol] + H+ [cytosol]
   Genes: g.239847.CDS.608 or g.239847.CDS.485

94. Transport of Guanine (GUAt)
   Guanine [extracellular space] <=> Guanine [cytosol]

95. guanine transport in via proton symport (GUAt2)
   Guanine [extracellular space] + H+ [extracellular space] => Guanine [cytosol] + H+ [cytosol]

96. H2O Transport via Diffusion (H2Ot)
   H2O [extracellular space] <=> H2O [cytosol]
   Genes: unknown gene

97. h2s transport (diffusion) (H2St)
   Hydrogen sulfide [extracellular space] <=> Hydrogen sulfide [cytosol]

98. Heme transport via ABC system (HEMEti), EC 3.6.3.41
   ATP [cytosol] + H2O [cytosol] + Protoheme [extracellular space] => ADP [cytosol] + H+ [cytosol] + Protoheme [cytosol] + phosphate [cytosol]

99. hexanesulfonate transport via ABC system (HEXSabc)
   ATP [cytosol] + H2O [cytosol] + hexanesulfonate [extracellular space] => ADP [cytosol] + H+ [cytosol] + hexanesulfonate [cytosol] + phosphate [cytosol]
   Genes: g.239847.CDS.1409 and g.239847.CDS.1665 and g.239847.CDS.1497

100. Mercury (Hg+2) ABC transporter (HG2abc)
   ATP [cytosol] + H2O [cytosol] + Hg2+ [cytosol] => ADP [cytosol] + H+ [cytosol] + Hg2+ [extracellular space] + phosphate [cytosol]
   Genes: g.239847.CDS.809 or g.239847.CDS.3447 or g.239847.CDS.259

101. L-histidine reversible transport via proton symport (HISt2r)
   H+ [extracellular space] + L-histidine [extracellular space] <=> H+ [cytosol] + L-histidine [cytosol]

102. Hypoxanthine transport irreversible (HYXNti)
   Hypoxanthine [extracellular space] => Hypoxanthine [cytosol]
   Genes: g.239847.CDS.137 or g.239847.CDS.942

103. L-isoleucine transport via ABC system (ILEabc)
   ATP [cytosol] + H2O [cytosol] + L-isoleucine [extracellular space] => ADP [cytosol] + H+ [cytosol] + L-isoleucine [cytosol] + phosphate [cytosol]
   Genes: g.239847.CDS.2451 or g.239847.CDS.2881 or g.239847.CDS.2558 or g.239847.CDS.2829 or (g.239847.CDS.2687 or g.239847.CDS.2957)

104. L-isoleucine reversible transport via proton symport (ILEt2r)
   H+ [extracellular space] + L-isoleucine [extracellular space] <=> H+ [cytosol] + L-isoleucine [cytosol]
   Genes: g.239847.CDS.1832 or g.239847.CDS.1558

105. Indole-3-acetate transport in via proton symport reversible (IND3ACt2r)
   H+ [extracellular space] + indole-3-acetate [extracellular space] <=> H+ [cytosol] + indole-3-acetate [cytosol]

106. Transport of Inosine (Diffusion) (INSt)
   Inosine [extracellular space] <=> Inosine [cytosol]

107. isethionate transport via ABC system (ISETACabc)
   ATP [cytosol] + H2O [cytosol] + Isethionic acid [extracellular space] => ADP [cytosol] + H+ [cytosol] + Isethionic acid [cytosol] + phosphate [cytosol]
   Genes: g.239847.CDS.1497 and g.239847.CDS.1409 and g.239847.CDS.1665

108. L-cysteate transport via ABC system (LCYSTabc)
   L-cysteate(1-) [extracellular space] + ATP [cytosol] + H2O [cytosol] => L-cysteate(1-) [cytosol] + ADP [cytosol] + H+ [cytosol] + phosphate [cytosol]
   Genes: g.239847.CDS.1497 and g.239847.CDS.1409 and g.239847.CDS.1665

109. L-leucine transport via ABC system (LEUabc)
   ATP [cytosol] + H2O [cytosol] + L-leucine [extracellular space] => ADP [cytosol] + H+ [cytosol] + L-leucine [cytosol] + phosphate [cytosol]
   Genes: g.239847.CDS.2451 or g.239847.CDS.2881 or g.239847.CDS.2558 or g.239847.CDS.2829 or (g.239847.CDS.2687 or g.239847.CDS.2957)

110. L-leucine reversible transport via proton symport (LEUt2r)
   H+ [extracellular space] + L-leucine [extracellular space] <=> H+ [cytosol] + L-leucine [cytosol]
   Genes: g.239847.CDS.1832 or g.239847.CDS.1558

111. L-lysine transport out via proton antiport reversible (LYSt3r)
   H+ [extracellular space] + L-lysinium(1+) [cytosol] <=> H+ [cytosol] + L-lysinium(1+) [extracellular space]
   Genes: g.239847.CDS.2637

112. L-lyxose transport via ABC system (LYXabc)
   ATP [cytosol] + H2O [cytosol] + L-Lyxose [extracellular space] => ADP [cytosol] + H+ [cytosol] + L-Lyxose [cytosol] + phosphate [cytosol]

113. L-Lactate Reversible Transport via Proton Symport (L_LACt2r)
   H+ [extracellular space] + (S)-lactate [extracellular space] <=> H+ [cytosol] + (S)-lactate [cytosol]

114. maltohexaose transport via ABC system (MALTHXabc)
   ATP [cytosol] + H2O [cytosol] + Maltohexaose [extracellular space] => ADP [cytosol] + H+ [cytosol] + Maltohexaose [cytosol] + phosphate [cytosol]
   Genes: (g.239847.CDS.730 or g.239847.CDS.902) or (g.239847.CDS.527 or g.239847.CDS.918) or (g.239847.CDS.712 or g.239847.CDS.146)

115. Maltotriose transport via ABC system (MALTTRabc), EC 3.6.3
   ATP [cytosol] + H2O [cytosol] + maltotriose [extracellular space] => ADP [cytosol] + H+ [cytosol] + maltotriose [cytosol] + phosphate [cytosol]
   Genes: unknown gene and (g.239847.CDS.146 or g.239847.CDS.712) and (g.239847.CDS.730 or g.239847.CDS.902) and (g.239847.CDS.527 or g.239847.CDS.918)

116. maltose transport via ABC system (MALTabc), EC 3.6.3.19
   ATP [cytosol] + H2O [cytosol] + Maltose [extracellular space] => ADP [cytosol] + H+ [cytosol] + Maltose [cytosol] + phosphate [cytosol]
   Genes: (unknown gene and (g.239847.CDS.3281 or g.239847.CDS.3140) and (g.239847.CDS.3599 or g.239847.CDS.3654)) or g.239847.CDS.321 or ((g.239847.CDS.918 or g.239847.CDS.527) and (g.239847.CDS.730 or g.239847.CDS.902) and (g.239847.CDS.712 or g.239847.CDS.146))

117. maltose transport via PEP:Pyr PTS (MALTpts)
   Maltose [extracellular space] + Phosphoenolpyruvate [cytosol] => Maltose 6-phosphate [cytosol] + pyruvate [cytosol]
   Genes: g.239847.CDS.255 and (g.239847.CDS.383 or g.239847.CDS.1373) and g.239847.CDS.255 and g.239847.CDS.734

118. mannose transport via ABC transporter (MANabc)
   ATP [cytosol] + H2O [cytosol] + D-Mannose [extracellular space] => ADP [cytosol] + H+ [cytosol] + D-Mannose [cytosol] + phosphate [cytosol]

119. D-mannose transport via PEP:Pyr PTS (MANpts)
   D-Mannose [extracellular space] + Phosphoenolpyruvate [cytosol] => D-Mannose 6-phosphate [cytosol] + pyruvate [cytosol]
   Genes: g.239847.CDS.2987 or ((g.239847.CDS.383 or g.239847.CDS.1373) and g.239847.CDS.2334 and g.239847.CDS.734 and g.239847.CDS.2176 and g.239847.CDS.2176)

120. L-methionyl-L-alanine transport via ABC system (METALAabc)
   ATP [cytosol] + H2O [cytosol] + L-methionyl-L-alanine [extracellular space] => ADP [cytosol] + H+ [cytosol] + L-methionyl-L-alanine [cytosol] + phosphate [cytosol]
   Genes: (g.239847.CDS.3232 or g.239847.CDS.3375 or g.239847.CDS.1998 or g.239847.CDS.3222) or (g.239847.CDS.1038 or g.239847.CDS.3602) or g.239847.CDS.3070 or (g.239847.CDS.3170 or g.239847.CDS.1388 or g.239847.CDS.1025 or g.239847.CDS.3085 or g.239847.CDS.1494 or g.239847.CDS.3088)

121. D-methionine transport via ABC system (METDabc)
   ATP [cytosol] + H2O [cytosol] + D-Methionine [extracellular space] => ADP [cytosol] + H+ [cytosol] + D-Methionine [cytosol] + phosphate [cytosol]
   Genes: unknown gene and (g.239847.CDS.3419 or g.239847.CDS.2359) and (g.239847.CDS.3665 or g.239847.CDS.2037)

122. L-methionine S-oxide transport via ABC system (METSOX1abc)
   ATP [cytosol] + H2O [cytosol] + L-Methionine Sulfoxide [extracellular space] => ADP [cytosol] + H+ [cytosol] + L-Methionine Sulfoxide [cytosol] + phosphate [cytosol]
   Genes: (g.239847.CDS.3419 or g.239847.CDS.2359) and (g.239847.CDS.3665 or g.239847.CDS.2037) and unknown gene

123. L-methionine-S-oxide reductase, reversible (METSOXR1r)
   L-Methionine Sulfoxide + Reduced thioredoxin <=> H2O + L-methionine + Oxidized thioredoxin  (cytosol)
   Genes: g.239847.CDS.2329 or g.239847.CDS.2288

124. L-methionine reversible transport via proton symport (METt2r)
   H+ [extracellular space] + L-methionine [extracellular space] <=> H+ [cytosol] + L-methionine [cytosol]

125. L-methionine R-oxide transport via ABC system (METSOX2abc)
   ATP [cytosol] + H2O [cytosol] + L-methionine-R-sulfoxide [extracellular space] => ADP [cytosol] + H+ [cytosol] + L-methionine-R-sulfoxide [cytosol] + phosphate [cytosol]
   Genes: unknown gene and (g.239847.CDS.2359 or g.239847.CDS.3419) and (g.239847.CDS.3665 or g.239847.CDS.2037)

126. L-methionine transport via ABC system (METabc)
   ATP [cytosol] + H2O [cytosol] + L-methionine [extracellular space] => ADP [cytosol] + H+ [cytosol] + L-methionine [cytosol] + phosphate [cytosol]
   Genes: (g.239847.CDS.3419 or g.239847.CDS.2359) and (g.239847.CDS.2037 or g.239847.CDS.3665) and unknown gene

127. Menaquinone Secretion/ Uptake (Menaquinone 8) (MK8t)
   Menaquinone 8 [cytosol] <=> Menaquinone 8 [extracellular space]

128. mannitol transport via PEP:Pyr PTS (MNLpts)
   D-Mannitol [extracellular space] + Phosphoenolpyruvate [cytosol] => D-Mannitol 1-phosphate [cytosol] + pyruvate [cytosol]
   Genes: unknown gene and (g.239847.CDS.1373 or g.239847.CDS.383) and unknown gene and g.239847.CDS.734 and unknown gene

129. manganese transport via ABC system (MNabc), EC 3.6.3.35
   ATP [cytosol] + H2O [cytosol] + Mn2+ [extracellular space] => ADP [cytosol] + H+ [cytosol] + Mn2+ [cytosol] + phosphate [cytosol]
   Genes: g.239847.CDS.467 and g.239847.CDS.309 and g.239847.CDS.304 and g.239847.CDS.698

130. manganese transport in via proton symport (MNt2)
   H+ [extracellular space] + Mn2+ [extracellular space] => H+ [cytosol] + Mn2+ [cytosol]
   Genes: g.239847.CDS.93

131. MOPS transport via ABC system (MOPSabc)
   ATP [cytosol] + H2O [cytosol] + 3-(n-Morpholino)Propanesulfonic Acid [extracellular space] => ADP [cytosol] + H+ [cytosol] + 3-(n-Morpholino)Propanesulfonic Acid [cytosol] + phosphate [cytosol]
   Genes: g.239847.CDS.1497 and g.239847.CDS.1409 and g.239847.CDS.1665

132. methanesulfonate transport via ABC system (periplasm) (MSO3abc)
   ATP [cytosol] + H2O [cytosol] + methanesulfonate [extracellular space] => ADP [cytosol] + H+ [cytosol] + methanesulfonate [cytosol] + phosphate [cytosol]
   Genes: g.239847.CDS.1665 and g.239847.CDS.1409 and g.239847.CDS.1497

133. Nicotinic acid transport by proton symport reversible (NACt2r)
   H+ [cytosol] + Nicotinate [cytosol] <=> H+ [extracellular space] + Nicotinate [extracellular space]

134. Sodium Proton Antiporter (H:Na Is 1:1) (NAt3_1)
   H+ [extracellular space] + Sodium [cytosol] <=> H+ [cytosol] + Sodium [extracellular space]
   Genes: (g.239847.CDS.2119 and unknown genes or (g.239847.CDS.3290 and unknown gene)

135. Transport of Ammonium ion (NH4tb)
   Ammonium [extracellular space] <=> Ammonium [cytosol]
   Genes: g.239847.CDS.19

136. nitrite transport in via proton symport, reversible (NO2t2r)
   H+ [extracellular space] + Nitrite [extracellular space] <=> H+ [cytosol] + Nitrite [cytosol]
   Genes: g.239847.CDS.1849 or g.239847.CDS.463

137. nitrate transport in via proton symport (NO3t2)
   H+ [extracellular space] + Nitrate [extracellular space] => H+ [cytosol] + Nitrate [cytosol]
   Genes: g.239847.CDS.463 or g.239847.CDS.1849

138. O2 Transport (Diffusion) (O2t)
   O2 [extracellular space] <=> O2 [cytosol]
   Genes: unknown gene

139. Fatty Acid Transport via Diffusion (OCDCEAtr)
   octadecenoate (n-C18:1) [extracellular space] <=> octadecenoate (n-C18:1) [cytosol]

140. Lead (Pb+2) ABC transporter (PBt)
   ATP [cytosol] + H2O [cytosol] + Lead [cytosol] => ADP [cytosol] + H+ [cytosol] + Lead [extracellular space] + phosphate [cytosol]
   Genes: g.239847.CDS.259 or g.239847.CDS.3447 or g.239847.CDS.809

141. L-phenylalanine reversible transport via proton symport (PHEt2r)
   H+ [extracellular space] + L-phenylalanine [extracellular space] <=> H+ [cytosol] + L-phenylalanine [cytosol]

142. phosphate transport via ABC system (PIabc), EC 3.6.3.27
   ATP [cytosol] + H2O [cytosol] + phosphate [extracellular space] => ADP [cytosol] + H+ [cytosol] + 2 phosphate [cytosol]
   Genes: (g.239847.CDS.1377 or g.239847.CDS.1614) and (g.239847.CDS.1669 or g.239847.CDS.1886) and (g.239847.CDS.1321 or g.239847.CDS.1812) and (g.239847.CDS.1551 or g.239847.CDS.1047)

143. Transport of Orthophosphate (PIt6b)
   H+ [extracellular space] + phosphate [extracellular space] <=> H+ [cytosol] + phosphate [cytosol]
   Genes: g.239847.CDS.766 or g.239847.CDS.971

144. PIt7ir
   3 Sodium [extracellular space] + phosphate [extracellular space] => 3 Sodium [cytosol] + phosphate [cytosol]
   Genes: g.239847.CDS.2088

145. Pantothenate sodium symporter (PNTOt4)
   Sodium [extracellular space] + (R)-Pantothenate [extracellular space] => Sodium [cytosol] + (R)-Pantothenate [cytosol]
   Genes: g.239847.CDS.917

146. Diphosphate export via proton symport (PPIt2e)
   H+ [cytosol] + Diphosphate [cytosol] => H+ [extracellular space] + Diphosphate [extracellular space]
   Genes: g.239847.CDS.971 or g.239847.CDS.766

147. 3-phenylpropionate transport via proton symport, reversible (PPPNt2r)
   H+ [extracellular space] + Phenylpropanoate [extracellular space] <=> H+ [cytosol] + Phenylpropanoate [cytosol]
   Genes: g.239847.CDS.894

148. Transport of Proline via Pat4 (PROPAT4te)
   L-proline [extracellular space] <=> L-proline [cytosol]
   Genes: g.239847.CDS.121 or g.239847.CDS.3294

149. L-proline transport via ABC system (PROabc)
   ATP [cytosol] + H2O [cytosol] + L-proline [extracellular space] => ADP [cytosol] + H+ [cytosol] + phosphate [cytosol] + L-proline [cytosol]
   Genes: (g.239847.CDS.1126 or g.239847.CDS.1658) or (g.239847.CDS.460 or g.239847.CDS.1316)

150. L proline transport in via proton symport (PROt2)
   H+ [extracellular space] + L-proline [extracellular space] => H+ [cytosol] + L-proline [cytosol]
   Genes: g.239847.CDS.121 or g.239847.CDS.3294

151. Na+/Proline-L Symporter (PROt4)
   Sodium [extracellular space] + L-proline [extracellular space] => Sodium [cytosol] + L-proline [cytosol]
   Genes: g.239847.CDS.2679 or g.239847.CDS.3030

152. Putrescine-ABC transport (PTRCabc), EC 3.6.3.31
   ATP [cytosol] + H2O [cytosol] + Putrescine [extracellular space] => ADP [cytosol] + H+ [cytosol] + phosphate [cytosol] + Putrescine [cytosol]
   Genes: g.239847.CDS.670 and unknown genes and g.239847.CDS.606 and g.239847.CDS.583 and g.239847.CDS.500

153. Pyridoxamine transport via ECF transporter (PYDAMabc)
   ATP [cytosol] + H2O [cytosol] + Pyridoxamine [extracellular space] => ADP [cytosol] + H+ [cytosol] + phosphate [cytosol] + Pyridoxamine [cytosol]

154. Pyridoxine transport via ECF transporter (PYDXNabc)
   ATP [cytosol] + H2O [cytosol] + Pyridoxine [extracellular space] => ADP [cytosol] + H+ [cytosol] + phosphate [cytosol] + Pyridoxine [cytosol]

155. Pyridoxal transport via ECF transporter (PYDXabc)
   ATP [cytosol] + H2O [cytosol] + Pyridoxal [extracellular space] => ADP [cytosol] + H+ [cytosol] + phosphate [cytosol] + Pyridoxal [cytosol]

156. Ubiquinone-8 uptake via ABC transporter (Q8abc)
   ATP [cytosol] + H2O [cytosol] + Ubiquinone-8 [extracellular space] => ADP [cytosol] + H+ [cytosol] + phosphate [cytosol] + Ubiquinone-8 [cytosol]

157. riboflavin transport in via proton symport reversible (RIBFLVt2r)
   H+ [extracellular space] + Riboflavin [extracellular space] <=> H+ [cytosol] + Riboflavin [cytosol]
   Genes: g.239847.CDS.2688

158. L-rhamnose transport via proton symport (RMNt2)
   H+ [extracellular space] + L-Rhamnose [extracellular space] <=> H+ [cytosol] + L-Rhamnose [cytosol]

159. salicin transport via PEP:Pyr PTS (SALCpts)
   Phosphoenolpyruvate [cytosol] + Salicin [extracellular space] => pyruvate [cytosol] + Salicin 6-phosphate [cytosol]
   Genes: (g.239847.CDS.1373 or g.239847.CDS.383) and (g.239847.CDS.299 or g.239847.CDS.3516 or g.239847.CDS.3007) and g.239847.CDS.734 and (g.239847.CDS.299 or g.239847.CDS.3516 or g.239847.CDS.3007) and (g.239847.CDS.3007 or g.239847.CDS.3516 or g.239847.CDS.299)

160. D sorbitol transport via PEPPyr PTS (SBTpts)
   Phosphoenolpyruvate [cytosol] + D-glucitol [extracellular space] => pyruvate [cytosol] + D-Sorbitol 6-phosphate [cytosol]
   Genes: unknown genes and (g.239847.CDS.383 or g.239847.CDS.1373) and unknown gene and g.239847.CDS.734

161. L-serine reversible transport via proton symport (SERt2r)
   H+ [extracellular space] + L-serine [extracellular space] <=> H+ [cytosol] + L-serine [cytosol]
   Genes: (g.239847.CDS.485 or g.239847.CDS.608) or g.239847.CDS.3034

162. Siroheme transport via ABC system (SHEMEabc)
   ATP [cytosol] + H2O [cytosol] + Siroheme [extracellular space] => ADP [cytosol] + H+ [cytosol] + phosphate [cytosol] + Siroheme [cytosol]

163. sulfate transport in via proton symport (SO4t2)
   H+ [extracellular space] + sulfate [extracellular space] <=> H+ [cytosol] + sulfate [cytosol]

164. spermidine transport via ABC system (SPMDabc), EC 3.6.3.31
   ATP [cytosol] + H2O [cytosol] + Spermidine [extracellular space] => ADP [cytosol] + H+ [cytosol] + phosphate [cytosol] + Spermidine [cytosol]
   Genes: g.239847.CDS.670 and unknown genes and g.239847.CDS.606 and g.239847.CDS.583 and g.239847.CDS.500

165. succinate transport via proton symport (SUCCt2r)
   H+ [extracellular space] + Succinate [extracellular space] <=> H+ [cytosol] + Succinate [cytosol]

166. sucrose transport via PEP:Pyr PTS (SUCpts)
   Phosphoenolpyruvate [cytosol] + Sucrose [extracellular space] => pyruvate [cytosol] + Sucrose 6-phosphate [cytosol]
   Genes: g.239847.CDS.734 and unknown gene and (g.239847.CDS.383 or g.239847.CDS.1373) and unknown gene

167. sulfoacetate transport via ABC system (SULFACabc)
   ATP [cytosol] + H2O [cytosol] + sulfoacetate [extracellular space] => ADP [cytosol] + H+ [cytosol] + phosphate [cytosol] + sulfoacetate [cytosol]
   Genes: g.239847.CDS.1497 and g.239847.CDS.1409 and g.239847.CDS.1665

168. taurine transport via ABC system (TAURabc), EC 3.6.3.36
   ATP [cytosol] + H2O [cytosol] + Taurine [extracellular space] => ADP [cytosol] + H+ [cytosol] + phosphate [cytosol] + Taurine [cytosol]
   Genes: g.239847.CDS.1497 and g.239847.CDS.1665 and g.239847.CDS.1409

169. Thymidine Transport in via Proton Symport Reversible (THMDt2r)
   H+ [extracellular space] + Thymidine [extracellular space] <=> H+ [cytosol] + Thymidine [cytosol]

170. thiamine transport via ABC system (THMabc)
   ATP [cytosol] + H2O [cytosol] + Thiamin [extracellular space] => ADP [cytosol] + H+ [cytosol] + phosphate [cytosol] + Thiamin [cytosol]
   Genes: unknown gene

171. L-threonine reversible transport via proton symport (THRt2r)
   H+ [extracellular space] + L-threonine [extracellular space] <=> H+ [cytosol] + L-threonine [cytosol]

172. trehalose transport via PEP:Pyr PTS (TREpts), EC 2.7.1.69
   Phosphoenolpyruvate [cytosol] + Trehalose [extracellular space] => pyruvate [cytosol] + alpha,alpha-Trehalose 6-phosphate [cytosol]
   Genes: g.239847.CDS.488 and (g.239847.CDS.1373 or g.239847.CDS.383) and g.239847.CDS.488 and g.239847.CDS.734

173. L-tryptophan reversible transport via proton symport (TRPt2r)
   H+ [extracellular space] + L-tryptophan [extracellular space] <=> H+ [cytosol] + L-tryptophan [cytosol]
   Genes: g.239847.CDS.1583

174. L-tyrosine reversible transport via proton symport (TYRt2r)
   H+ [extracellular space] + L-tyrosine [extracellular space] <=> H+ [cytosol] + L-tyrosine [cytosol]

175. uracil transport in via proton symport (URAt2)
   H+ [extracellular space] + uracil [extracellular space] => H+ [cytosol] + uracil [cytosol]
   Genes: g.239847.CDS.3041

176. Uridine Transport in via Proton Symport Reversible (URIt2r)
   H+ [extracellular space] + Uridine [extracellular space] <=> H+ [cytosol] + Uridine [cytosol]

177. L-valine transport via ABC system (VALabc)
   ATP [cytosol] + H2O [cytosol] + L-valine [extracellular space] => ADP [cytosol] + H+ [cytosol] + phosphate [cytosol] + L-valine [cytosol]
   Genes: g.239847.CDS.2451 or g.239847.CDS.2881 or g.239847.CDS.2558 or g.239847.CDS.2829 or (g.239847.CDS.2687 or g.239847.CDS.2957)

178. L-valine reversible transport via proton symport (VALt2r)
   H+ [extracellular space] + L-valine [extracellular space] <=> H+ [cytosol] + L-valine [cytosol]
   Genes: g.239847.CDS.1832 or g.239847.CDS.1558

179. xanthine transport in via proton symport (XANt2)
   H+ [extracellular space] + Xanthine [extracellular space] => H+ [cytosol] + Xanthine [cytosol]
   Genes: g.239847.CDS.2605

180. D-xylose transport via ABC system (XYLabc)
   ATP [cytosol] + H2O [cytosol] + aldehydo-D-xylose [extracellular space] => ADP [cytosol] + H+ [cytosol] + phosphate [cytosol] + aldehydo-D-xylose [cytosol]

181. Major Facilitator (Mfs) Tcdb:2.A.18.6.3 (r1144)
   L-glutamate(1-) [extracellular space] + Sodium [extracellular space] => L-glutamate(1-) [cytosol] + Sodium [cytosol]
   Genes: g.239847.CDS.3221 or g.239847.CDS.3467

182. Major Facilitator(MFS) TCDB:2.A.1.14.6 (r2137)
   Chloride [extracellular space] <=> Chloride [cytosol]
   Genes: unknown gene

183. Copper transport via ABC system (Cuabc), EC 3.6.3.4
   ATP [cytosol] + Cu2+ [extracellular space] + H2O [cytosol] => ADP [cytosol] + Cu2+ [cytosol] + H+ [cytosol] + phosphate [cytosol]
   Genes: g.239847.CDS.3447 or g.239847.CDS.809 or g.239847.CDS.259

184. Copper export via ATPase (Cut1), EC 3.6.3, 3.6.3.4
   ATP [cytosol] + Cu2+ [cytosol] + H2O [cytosol] => ADP [cytosol] + Cu2+ [extracellular space] + H+ [cytosol] + phosphate [cytosol]
   Genes: g.239847.CDS.3447 or g.239847.CDS.809 or g.239847.CDS.259

185. magnesium transport via ABC system (MG2abc), EC 3.6.3.2
   ATP [cytosol] + H2O [cytosol] + magnesium [extracellular space] => ADP [cytosol] + H+ [cytosol] + magnesium [cytosol] + phosphate [cytosol]
   Genes: unknown gene

186. magnesium transport in/out via permease (no H+) (MGt5)
   magnesium [cytosol] <=> magnesium [extracellular space]
   Genes: g.239847.CDS.3610 or g.239847.CDS.353

187. propionate transporter, irreversible (PPAt2)
   propionate [cytosol] => propionate [extracellular space]

188. propionate transport in via proton symport irreversible (PPAt2i)
   H+ [extracellular space] + propionate [extracellular space] => H+ [cytosol] + propionate [cytosol]

189. Propionate transport via proton symport reversible (PPAt2r)
   H+ [cytosol] + propionate [cytosol] <=> H+ [extracellular space] + propionate [extracellular space]

190. D-ribose transport out via ABC system (RIBABCte)
   ATP [cytosol] + H2O [cytosol] + D-ribose [cytosol] => ADP [cytosol] + H+ [cytosol] + phosphate [cytosol] + D-ribose [extracellular space]
   Genes: g.239847.CDS.933 and unknown genes

191. D-ribose transport via ABC system (RIBabc), EC 3.6.3.17
   ATP [cytosol] + H2O [cytosol] + D-ribose [extracellular space] => ADP [cytosol] + H+ [cytosol] + phosphate [cytosol] + D-ribose [cytosol]
   Genes: g.239847.CDS.933 and unknown genes